193567.3 (emmamglass/PATHGENN), a genome-scale metabolic model of Streptococcus pyogenes SSI-1: subsystems with one or two reactions
The model file names no subsystems; reactions are grouped by the subsystem or pathway that their identifiers have in BiGG, VMH, KEGG or MetaCyc, so a group may be only a fragment of its pathway.
The model names genes by KEGG entries, such as noa:BKM31_32915. These are probably homologs, not this organism's own genes.

- H2O + (R)-Prunasin ⇌ Mandelonitrile + ALPHA-D-GLUCOSE in the cytosol. (R)-Prunasin beta-D-glucohydrolase (EC 3.2.1.118), encoded by noa:BKM31_32915 or spg:SpyM3_1293.
- (R)-Prunasin + ALPHA-D-GLUCOSE ⇌ (R)-Amygdalin + H2O in the cytosol. amygdalin beta-glucosidase (EC 3.2.1.117), encoded by noa:BKM31_32915 or spg:SpyM3_1293.
Subsystem: Cyanoamino acid metabolism

- beta-D-Glucosyl-2-coumarinate + H2O ⇌ beta-D-Glucose + 2-Coumarinate in the cytosol. Beta-D-Glucosyl-2-Coumarinate Glucohydrolase (EC 3.2.1.21), encoded by noa:BKM31_32915 or spg:SpyM3_1293.
- 5-Hydroxyferuloyl-CoA + S-Adenosyl-L-methionine ⇌ Sinapoyl-CoA + S-Adenosyl-homocysteine + H+ in the cytosol. S-Adenosyl-L-Methionine:Caffeoyl-Coa 3-O-Methyltransferase (EC 2.1.1.104), encoded by bsto:C0V70_03435.
Subsystem: Phenylpropanoid biosynthesis

- L-Glutamine + Glu-tRNA(Gln) + H2O + ATP ⇌ L-Glutamate + Gln-tRNA(Gln) + ADP + Phosphate + H+ in the cytosol. Glu-Trna(Gln):L-Glutamine Amido-Ligase(Adp-Forming) (EC 6.3.5.7), encoded by spy:SPy_1772 or spg:SpyM3_1540 or spg:SpyM3_1539.
- Asn-tRNA(Asn) + ADP + Phosphate + L-Glutamate + 2 H+ ⇌ Asp-tRNA(Asn) + H2O + ATP + L-Glutamine in the cytosol. Asp-tRNA(Asn):L-glutamine amido-ligase (ADP-forming) (EC 6.3.5.6), encoded by spy:SPy_1772 or spg:SpyM3_1540 or spg:SpyM3_1539.
Subsystem: Aminoacyl-tRNA biosynthesis

- Acetoacetate + Butyryl-CoA ⇌ Acetoacetyl-CoA + Butyrate in the cytosol. Butanoyl-CoA:acetoacetate CoA-transferase (EC 2.8.3.9), encoded by spg:SpyM3_1380 or spg:SpyM3_0110 or sps:SPs0483 or spg:SpyM3_0109.
- 5-Oxopentanoate + H2O + NAD ⇌ Glutarate + NADH + 2 H+ in the cytosol. glutarate-semialdehyde:NAD+ oxidoreductase (EC 1.2.1.20), encoded by spg:SpyM3_0748.
Subsystem: Lysine degradation

- Phosphoenolpyruvate + Glycerone → Pyruvate + Glycerone-phosphate in the cytosol. Phosphoenolpyruvate:glycerone phosphotransferase (EC 2.7.1.121), encoded by cai:Caci_1098 or oan:Oant_4071 or mpro:BJP34_00205.
Subsystem: glycerol degradation V

- GDP-mannose + Dolichyl phosphate + H+ ⇌ Dolichyl phosphate D-mannose + GDP in the cytosol. GDPmannose:dolichyl-phosphate O-beta-D-mannosyltransferase (EC 2.4.1.83), encoded by msub:BK009_05120 or asul:DFR86_08070 or psf:PSE_3520 or siy:YG5714_2253.
Subsystem: N-Glycan biosynthesis

- 3-Vinylcatechol + O2 → 2-Hydroxy-6-oxoocta-2,4,7-trienoate + H+ in the cytosol. rxn03704 (EC 1.13.11.2), encoded by too:C7K38_03785 or spg:SpyM3_1789.
- Acrylamide + H2O → Acrylate + NH3 in the cytosol. Acrylamidase (EC 3.5.1.4), encoded by vei:Veis_0353 or spg:SpyM3_0618 or lagg:B0E33_10030.
Subsystem: Styrene degradation

- H2O + Trehalose 6-phosphate ⇌ beta-D-Glucose + beta-D-Glucose 6-phosphate in the cytosol. R06113 (EC 3.2.1.122, 3.2.1.93), encoded by spg:SpyM3_1785.
Subsystem: trehalose degradation I (low osmolarity)

- GM2 + H2O ⇌ N-Acetyl-beta-D-galactosamine + GM3 in the cytosol. N-Acetyl-D-galactosaminyl-(N-acetylneuraminyl)-D-galactosyl-D- glucosylceramide N-acetylhexosaminohydrolase (EC 3.2.1.52), encoded by fbe:FF125_09250 or stv:V470_10735.
Subsystem: Glycosphingolipid biosynthesis - ganglio series

- L-Ascorbate + Protein N-pros-phosphohistidine ⇌ L-Ascorbate 6-phosphate + Protein histidine in the cytosol. rxn07486 (EC 2.7.1.69), encoded by spm:spyM18_0175 or spm:spyM18_2016 or spg:SpyM3_1680 or pih:UB51_09680 or spy:SPy_1950 or spg:SpyM3_0135 or vpn:A21D_03954 or spy:SPy_0175.
- H2O + L-Ascorbate 6-phosphate ⇌ 3-keto-L-gulonate-6-phosphate in the cytosol. L-ascorbate 6-phosphate lactonase (EC 3.1.1.-), encoded by spg:SpyM3_0142.
Subsystem: Ascorbate and aldarate metabolism

- L-Valine + Pyruvate ⇌ 3-Methyl-2-oxobutanoate + L-Alanine in the cytosol. Valine--Pyruvate Aminotransferase (EC 2.6.1.66), encoded by spy:SPy_1779.
- Pyruvate + H+ + 2-Oxobutyrate ⇌ 2-Aceto-2-hydroxybutanoate + CO2 in the cytosol. Acetolactate Synthase (EC 2.2.1.6), no gene assigned.
Subsystem: Valine, leucine and isoleucine biosynthesis

- Retinol + NAD ⇌ Retinal + NADH + H+ in the cytosol. Retinol Dehydrogenase (EC 1.1.1.1, 1.1.1.105), encoded by anp:FK178_02555 or spg:SpyM3_0037 or std:SPPN_10495.
Subsystem: Retinol metabolism

- FMN + (S)-4-Hydroxymandelate ⇌ FMNH2 + 4-Hydroxybenzoylformate in the cytosol. rxn04482, encoded by noe:CLI64_13360.
Subsystem: Biosynthesis of vancomycin group antibiotics

- Phosphate + Acetyl-CoA ⇌ Acetylphosphate + CoA in the cytosol. Acetyl-Coa:Phosphate Acetyltransferase (EC 2.3.1.8), encoded by sps:SPs0988.
- ATP + Acetate ⇌ ADP + Acetylphosphate in the cytosol. Acetate Kinase (Ec:2.7.2.1) (EC 2.7.2.15), encoded by achr:C2U31_11105 or spy:SPy_0109.
Subsystem: Taurine and hypotaurine metabolism

- NAD + CoA + Pyruvate ⇌ NADH + CO2 + Acetyl-CoA in the cytosol. Pyruvate Dehydrogenase (EC 1.2.1.-, 1.2.1.M10, 1.2.4.1), encoded by spg:SpyM3_0663 or spg:SpyM3_0664 or spz:M5005_Spy0752 or spm:spyM18_1009.
Subsystem: pyruvate fermentation to acetate and lactate I

- O-Acetyl-L-serine + Selenide ⇌ Selenocysteine + Acetate in the cytosol. O3-Acetyl-L-serine acetate-lyase (adding hydrogen sulfide) (EC 2.5.1.47), encoded by spg:SpyM3_1363.
Subsystem: superpathway of seleno-compound metabolism

- 15(S)-HPETE + 2 GSH → Oxidized glutathione + 15(S)-HETE + H2O in the cytosol. Glutathione: 15-HPETE oxidoreductase (EC 1.11.1.9), encoded by hdn:Hden_1961 or spg:SpyM3_0428.
- 5(S)-HPETE + 2 GSH → 5-HETE + H2O + Oxidized glutathione in the cytosol. Glutathione: 5-HPETE oxidoreductase (EC 1.11.1.9), encoded by hdn:Hden_1961 or spg:SpyM3_0428.
Subsystem: Arachidonic acid metabolism

- Molybdate + 5'-O-{[({[(5aR,8R,9aR)-2-amino-4-oxo-6-sulfanyl-7-sulfido-3,5,5a,8,9a,10-hexahydro-4H-pyrano[3,2-g]pteridin-8-yl]methoxy}phosphinato)oxy]phosphinato}adenosine + H+ ⇌ Mo-molybdopterin + H2O + AMP in the cytosol. Adenylyl-Molybdopterin:Molybdate Molybdate Transferase (Amp-Forming) (EC 2.10.1.1), encoded by iva:Isova_2221 or aai:AARI_04680.
Subsystem: molybdenum cofactor biosynthesis

- Indole-3-acetamide + H2O → Indoleacetate + NH3 in the cytosol. Indole Acetamide Hydrolase (EC 3.5.1.4), encoded by vei:Veis_0353 or spg:SpyM3_0618 or lagg:B0E33_10030.
- o-Aminomuconate + H2O → 4-Oxalocrotonate + NH3 in the cytosol. 2-Aminomuconate Aminohydrolase (EC 3.5.99.5), encoded by lyt:DWG18_05825.
Subsystem: Tryptophan metabolism

- (2-Naphthyl)methanol + NAD ⇌ 2-Naphthaldehyde + NADH + H+ in the cytosol. Alcohol:Nad+ Oxidoreductase (EC 1.1.1.1), encoded by spg:SpyM3_0036 or spg:SpyM3_0037 or std:SPPN_10495.
- 1-Naphthalenemethanol + NAD ⇌ 1-Naphthaldehyde + NADH + H+ in the cytosol. 1-Hydroxymethylnaphthalene:Nad+ Oxidoreductase (EC 1.1.1.1), encoded by spg:SpyM3_0036 or spg:SpyM3_0037 or std:SPPN_10495.
Subsystem: Naphthalene degradation

- BIOT + ATP → Biotinyl-5-AMP + PPi in the cytosol. Biotin:CoA ligase (AMP-forming) (EC 6.2.1.11, 6.3.4.10, 6.3.4.11), encoded by spy:SPy_1362.
- Apo-[carboxylase] + Biotinyl-5-AMP ⇌ AMP + 2 H+ + Holo-[carboxylase] in the cytosol. Biotinyl-5'-AMP:apo-[carboxylase] ligase (AMP-forming) (EC 6.3.4.10, 6.3.4.11, 6.3.4.15), encoded by spy:SPy_1362.
Subsystem: Biotin metabolism

- 3-Oxostearoyl-CoA + NADPH + H+ ⇌ 3-Hydroxystearoyl-CoA + NADP in the cytosol. rxn07573 (EC 1.1.1.-), encoded by spg:SpyM3_0309 or spg:SpyM3_1523.
Subsystem: Biosynthesis of unsaturated fatty acids

- H+ + H2CO3 ⇌ H2O + CO2 in the cytosol. Carbonic acid hydro-lyase (EC 4.2.1.1), encoded by spg:SpyM3_0168.
Subsystem: cyanate degradation

- (R)-Lipoic acid + ATP → PPi + Lipoyl-AMP in the cytosol. ATP:lipoate adenylyltransferase (EC 2.7.7.63), encoded by spg:SpyM3_0854 or spy:SPy_1033 or plh:VT85_09320.
- Lipoyl-AMP + Apoprotein ⇌ Protein N6-(lipoyl)lysine + AMP + 2 H+ in the cytosol. rxn07585 (EC 2.7.7.63), encoded by spg:SpyM3_0854 or spy:SPy_1033 or plh:VT85_09320.
Subsystem: Lipoic acid metabolism

- NAD + CoA + 2-Oxoglutarate ⇌ NADH + CO2 + Succinyl-CoA in the cytosol. 2-Oxoglutarate dehydrogenase complex (EC 1.2.1.M9, 1.2.4.2, 1.8.1.4), encoded by spg:SpyM3_0664.
Subsystem: superpathway of cytosolic glycolysis (plants), pyruvate dehydrogenase and TCA cycle

- Aminofructose 6-phosphate + ribose-5-phosphate ⇌ Iminoerythrose 4-phosphate + Sedoheptulose7-phosphate in the cytosol. 1-deoxy-1-imino-D-erythrose 4-phosphate synthase (EC 2.2.1.1), encoded by spg:SpyM3_1462 or apv:Apar_0129.
Subsystem: Biosynthesis of ansamycins

- D-fructose-6-phosphate + Glyceraldehyde3-phosphate ⇌ D-Xylulose5-phosphate + D-Erythrose4-phosphate in the cytosol. Transketolase, Putative (EC 2.2.1.1), encoded by spg:SpyM3_1462 or apv:Apar_0129.
- Glycerone-phosphate + D-Erythrose4-phosphate ⇌ Sedoheptulose 1,7-bisphosphate in the cytosol. Sedoheptulose 1,7-Bisphosphate D-Glyceraldehyde-3-Phosphate-Lyase (EC 4.1.2.-, 4.1.2.13), encoded by spg:SpyM3_1630.
Subsystem: Carbon fixation in photosynthetic organisms

- UDP-N-acetylglucosamine + Undecaprenylphosphate ⇌ Undecaprenyl diphospho N-acetyl-glucosamine + UMP in the cytosol. Udp-N-Acetyl-D-Glucosamine:Undecaprenyl-Phosphate N-Acetyl-D-Glucosamine Phosphotransferase (EC 2.7.8.33), encoded by spya:A20_0286.
Subsystem: enterobacterial common antigen biosynthesis

- Sulfatide + H2O ⇌ Cerebroside + Sulfate + H+ in the cytosol. Sulfatide sulfohydrolase (EC 3.1.6.1, 3.1.6.8), encoded by vir:X953_15095.
- LacCer + H2O ⇌ alpha-D-Galactose + Glucocerebroside in the cytosol. R06099 (EC 3.2.1.23), encoded by sps:SPs0576.
Subsystem: Sphingolipid metabolism

- Estrone 3-sulfate + H2O → Estrone + Sulfate + H+ in the cytosol. Estrone 3-sulfate sulfohydrolase (EC 3.1.6.1, 3.1.6.2), encoded by vir:X953_15095.
Subsystem: Steroid hormone biosynthesis

- Succinate + Q ⇌ Fumarate + QH2 in the cytosol. Complex_II (EC 1.3.5.1), encoded by lpd:AYR62_15150 or kin:AB182_14430.
Subsystem: Citrate cycle (TCA cycle)

- ATP + Dephospho-CoA ⇌ 2'-(5''-triphosphoribosyl)-3'-dephospho-CoA + Adenine in the cytosol. Atp:3'-Dephospho-Coa 5-Triphosphoribosyltransferase (EC 2.4.2.52, 2.7.8.25), encoded by spg:SpyM3_0826 or auh:AWM75_07060 or lpse:FGL85_07390.
Subsystem: citrate lyase activation

- 2-Oxepanone + H2O → 6-Hydroxyhexanoate + H+ in the cytosol. epsilon-Caprolactone lactonohydrolase (EC 3.1.1.-, 3.1.1.17), encoded by spz:M5005_Spy1069 or sequ:Q426_07040.
Subsystem: Caprolactam degradation

- 3-Hydroxypropanoyl-CoA ⇌ Acrylyl-CoA + H2O in the cytosol. 3-Hydroxypropionyl-CoA hydro-lyase (EC 4.2.1.116, 4.2.1.17), encoded by dex:HWD60_13890.
Subsystem: beta-Alanine metabolism

- 3-Hydroxybutanoyl-CoA ⇌ H2O + Crotonyl-CoA in the cytosol. Atech2 (EC 4.2.1.119, 4.2.1.17, 4.2.1.55), encoded by dex:HWD60_13890.
Subsystem: unsaturated, even numbered fatty acid beta-oxidation

- 3-Ketolactose + H2O ⇌ 3-Keto-beta-D-galactose + beta-D-Glucose in the cytosol. 3-Ketolactose Hydrolase (EC 3.2.1.23), encoded by sps:SPs0576.
Subsystem: lactose degradation II

- 2 Reduced-ferredoxins + 3 H+ + H2S + L-Aspartate4-semialdehyde ⇌ 2 Oxidized-ferredoxins + H2O + Homocysteine in the cytosol. rxn41427_c (EC 2.8.1.m), no gene assigned.
Subsystem: L-methionine biosynthesis IV (archaea)

- Pyruvate + L-Aspartate4-semialdehyde → Dihydrodipicolinate + 2 H2O + H+ in the cytosol. L-Aspartate-4-Semialdehyde Hydro-Lyase (Adding Pyruvate And Cyclizing) (EC 4.2.1.52), no gene assigned.
Subsystem: L-lysine biosynthesis I

- 2 Fe2+ [extracellular] ⇌ 2 Fe2+ [cytosol]. RXN-9458.ce, no gene assigned.
Subsystem: iron reduction and absorption

- 3 H2O + H2S + 6 Oxidized-ferredoxins ⇌ 6 H+ + Sulfite + 6 Reduced-ferredoxins in the cytosol. SULFITE-REDUCTASE-FERREDOXIN-RXN (EC 1.8.7.1), no gene assigned.
Subsystem: assimilatory sulfate reduction II

- p-Aminophenol + H2O + H+ ⇌ NH3 + Quinol in the cytosol. benzene-1,4-diol synthase (EC 3.5.4.-), no gene assigned.
Subsystem: 4-aminophenol degradation

- NAD + 2-Oxoadipate ⇌ (3E)-2-oxohex-3-enedioate + NADH + H+ in the cytosol. rxn44063_c, no gene assigned.
Subsystem: 2-amino-3-carboxymuconate semialdehyde degradation to glutaryl-CoA

- Isobutyryl-CoA + 9 NADPH + 8 H+ + 2 Malonyl-acyl-carrierprotein- ⇌ (E)-8-methyl-6-nonenoate + 5 H2O + 9 NADP + CoA + 2 ACP in the cytosol. rxn41088_c, no gene assigned.
- 3 H2O + H+ + Isobutyryl-CoA + 2 Malonyl-acyl-carrierprotein- ⇌ 4 O2 + CoA + 2 ACP + (E)-8-methyl-6-nonenoate in the cytosol. RXN-8926, no gene assigned.
Subsystem: capsaicin biosynthesis

- Allysine + H2O + NAD(P)+ ⇌ 2 H+ + L-2-Aminoadipate + NADH-P-OR-NOP in the cytosol. L-Alpha-Aminoadipate Delta-Semialdehyde:Nad+ Oxidoreductase (EC 1.2.1.31), no gene assigned.
Subsystem: L-lysine degradation XI (mammalian)

- H2O + NAD + 2-Hydroxymuconic semialdehyde ⇌ (2Z,4E)-2-hydroxyhexa-2,4-dienedioate + NADH + 2 H+ in the cytosol. rxn40789_c (EC 1.2.1.85), no gene assigned.
Subsystem: toluene degradation IV (aerobic) (via catechol)

- Undecaprenyl diphospho N-acetyl-glucosamine + UDP-N-acetyl-D-mannosamine ⇌ N-Acetyl-beta-D-mannosaminyl-1,4-N-acetyl-D- glucosaminyldiphosphoundecaprenol + UDP in the cytosol. Udp-N-Acetyl-D-Mannosamine:N-Acetyl-Beta-D-Glucosaminyldiphosphoundecaprenol Beta-1,4-N-Acetylmannosaminyltransferase (EC 2.4.1.187), no gene assigned.
Subsystem: poly(ribitol phosphate) wall teichoic acid biosynthesis I (B. subtilis)

- (2Z,4E)-2-hydroxyhexa-2,4-dienedioate ⇌ (3E)-2-oxohex-3-enedioate in the cytosol. RXN-13120, no gene assigned.
Subsystem: orthanilate degradation

- 4 H+ + Nitrite + 3 NADH-P-OR-NOP ⇌ 2 H2O + NH3 + 3 NAD(P)+ in the cytosol. Nitrite reductase (NAD(P)H) (EC 1.7.1.4), no gene assigned.
Subsystem: nitrate reduction V (assimilatory)

- Isopentenyldiphosphate + Farnesyldiphosphate → trans,trans,cis-Geranylgeranyl diphosphate + PPi + H+ in the cytosol. Farnesyl Diphosphate:Isopentenyl Diphosphate Farnesyl Cistransferase (EC 2.5.1.-), no gene assigned.
Subsystem: rubber biosynthesis

- H2O + 4-Hydroxyphenylacetate ⇌ Acetate + Quinol in the cytosol. aryl-ester hydrolase (EC 3.1.1.-, 3.1.1.2), no gene assigned.
Subsystem: Bisphenol degradation

- L-Phenylalanine → NH3 + (E)-Cinnamate in the cytosol. Phenylalanine Ammonia-Lyase (EC 4.3.1.24, 4.3.1.25, 4.3.1.5), no gene assigned.
Subsystem: suberin monomers biosynthesis

- L-Threonine ⇌ H2O + 2-Aminobut-2-enoate in the cytosol. rxn45899_c, no gene assigned.
Subsystem: superpathway of branched chain amino acid biosynthesis

- Nitrite [extracellular] + Nitrate [extracellular] ⇌ Nitrite [cytosol] + Nitrate [cytosol]. Trans-Rxn0-239.Cp, no gene assigned.
Subsystem: nitrate reduction I (denitrification)

- H2O + NAD + L-Lysine ⇌ Allysine + NADH + NH3 + H+ in the cytosol. L-Lysine:NAD+ 6-oxidoreductase (deaminating) (EC 1.4.1.18), no gene assigned.
Subsystem: Tropane, piperidine and pyridine alkaloid biosynthesis

- 2 N5-formyl-N5-hydroxy-L-ornithine + 11 ATP + L-Glutamate + L-Lysine + L-Arginine + 2 L-Serine + L-Tyrosine + 2 L-Threonine + L-2,4-Diaminobutyrate ⇌ ferribactin + H2O + 11 PPi + 11 AMP + 22 H+ in the cytosol. rxn42091_c, no gene assigned.
- 2 N5-formyl-N5-hydroxy-L-ornithine + L-Glutamate + L-Lysine + L-Arginine + 2 L-Serine + L-Tyrosine + 2 L-Threonine + L-2,4-Diaminobutyrate ⇌ ferribactin + 12 H2O in the cytosol. RXN-11126, no gene assigned.
Subsystem: pyoverdine I biosynthesis

- 2 H2 + NAD + 2 Oxidized-ferredoxins ⇌ NADH + 3 H+ + 2 Reduced-ferredoxins in the cytosol. bifurcating [FeFe] hydrogenase (EC 1.12.1.4), no gene assigned.
Subsystem: hydrogen production I

- N2 + 6 Reduced-flavodoxins + H2O + ATP + 7 H+ ⇌ 6 Oxidized-flavodoxins + ADP + Phosphate + 2 NH3 in the cytosol. Reduced Flavodoxin:Dinitrogen Oxidoreductase (Atp-Hydrolysing) (EC 1.19.6.1), no gene assigned.
Subsystem: nitrogen fixation II (flavodoxin)

- 2 NO ⇌ O2 + N2 in the cytosol. R09996, no gene assigned.
Subsystem: nitrite-dependent anaerobic methane oxidation

- 16 H2O + 16 ATP + N2 + 8 Reduced-ferredoxins ⇌ 16 ADP + 16 Phosphate + 2 NH3 + 6 H+ + H2 + 8 Oxidized-ferredoxins in the cytosol. NITROGENASE-RXN (EC 1.18.6.1), no gene assigned.
Subsystem: nitrogen fixation I (ferredoxin)

- D-Glucose [extracellular] + H+ [extracellular] ⇌ D-Glucose [cytosol] + H+ [cytosol]. D-glucose transport in via proton symport, no gene assigned.
Subsystem: 1,3-propanediol biosynthesis (engineered)